Latilactobacillus_curvatus_ELA214061_testmultiplegenomes (TheMEMOLab/SalmonMicrobialGenomeAtlas_SMGA): Fatty acid elongation
Organism: Latilactobacillus curvatus
6 reactions and 1 gene.
The model file names no subsystems; reactions are grouped by the subsystem or pathway that their identifiers have in BiGG, VMH, KEGG or MetaCyc, so a group may be only a fragment of its pathway.

1. butanoyl CoA acetyl CoA C butanoyltransferase (R_rxn00874), EC 2.3.1.16, 2.3.1.9
   Acetyl-CoA + Butanoyl-CoA ⇌ CoA + 3-Oxohexanoyl-CoA  (cytosol)
   Genes: Latilactobacillus_curvatus_ELA214061__testmultiplegenomes.RAST.CDS.1357 or Latilactobacillus_curvatus_ELA214061__testmultiplegenomes.RAST.CDS.1357

2. Octanoyl CoA acetyl CoA C acyltransferase (R_rxn02680), EC 2.3.1.16
   Acetyl-CoA + Octanoyl-CoA (n-C8:0CoA) ⇌ CoA + 3-Oxodecanoyl-CoA  (cytosol)
   Genes: Latilactobacillus_curvatus_ELA214061__testmultiplegenomes.RAST.CDS.1357 or Latilactobacillus_curvatus_ELA214061__testmultiplegenomes.RAST.CDS.1357

3. myristoyl CoA acetylCoA C myristoyltransferase (R_rxn02804), EC 2.3.1.155, 2.3.1.16
   Acetyl-CoA + Tetradecanoyl-CoA (n-C14:0CoA) ⇌ CoA + 3-Oxohexadecanoyl-CoA  (cytosol)
   Genes: Latilactobacillus_curvatus_ELA214061__testmultiplegenomes.RAST.CDS.1357

4. Decanoyl CoA acetyl CoA C acyltransferase (R_rxn03243), EC 2.3.1.16
   Acetyl-CoA + Decanoyl-CoA (n-C10:0CoA) ⇌ CoA + 3-Oxododecanoyl-CoA  (cytosol)
   Genes: Latilactobacillus_curvatus_ELA214061__testmultiplegenomes.RAST.CDS.1357 or Latilactobacillus_curvatus_ELA214061__testmultiplegenomes.RAST.CDS.1357

5. Hexanoyl CoA acetyl CoA C acyltransferase (R_rxn03248), EC 2.3.1.16
   Acetyl-CoA + Hexanoyl-CoA (n-C6:0CoA) ⇌ CoA + 3-Oxooctanoyl-CoA  (cytosol)
   Genes: Latilactobacillus_curvatus_ELA214061__testmultiplegenomes.RAST.CDS.1357

6. Lauroyl CoA acetyl CoA C acyltransferase (R_rxn06510), EC 2.3.1.16
   Acetyl-CoA + Dodecanoyl-CoA (n-C12:0CoA) ⇌ CoA + 3-Oxotetradecanoyl-CoA  (cytosol)
   Genes: Latilactobacillus_curvatus_ELA214061__testmultiplegenomes.RAST.CDS.1357 or Latilactobacillus_curvatus_ELA214061__testmultiplegenomes.RAST.CDS.1357